Path2Models BMID000000141042: Fatty acid degradation
Organism: Pseudomonas fluorescens F113
31 reactions and 61 genes.
The model assigns no subsystems; reactions are grouped by the KEGG pathway of their KEGG reaction, so a group may be only a fragment of its pathway. Arrows are two-way because the pipeline did not curate directions.

1. Palmitoyl-CoA:oxygen 2-oxidoreductase (MNXR54966_i), EC 1.3.3.6, 1.3.8.7, 1.3.8.8, 1.3.8.9, 1.3.99.-, 1.3.99.13, 1.3.99.3
   H(+) + palmitoyl-CoA + FAD <=> H(+) + FADH2 + (E)-hexadec-2-enoyl-CoA  (intracellular)
   Genes: PSF113_4174

2. (S)-3-Hydroxyhexadecanoyl-CoA hydro-lyase (MNXR1871_i), EC 4.2.1.17, 4.2.1.74
   H2O + (E)-hexadec-2-enoyl-CoA <=> (S)-3-hydroxypalmitoyl-CoA  (intracellular)
   Genes: PSF113_2640 or PSF113_2853 or PSF113_3988 or PSF113_4096 or PSF113_4100

3. (S)-3-Hydroxyhexadecanoyl-CoA:NAD+ oxidoreductase (MNXR2906_i), EC 1.1.1.211, 1.1.1.35
   H(+) + NADH(2-) + 3-oxopalmitoyl-CoA(4-) <=> NAD(+) + (S)-3-hydroxypalmitoyl-CoA  (intracellular)
   Genes: PSF113_3988 or PSF113_4100

4. (S)-3-Hydroxybutanoyl-CoA:NAD+ oxidoreductase (MNXR2899_i), EC 1.1.1.157, 1.1.1.211, 1.1.1.35
   H(+) + NADH(2-) + acetoacetyl-CoA(4-) <=> (S)-3-hydroxybutanoyl-CoA(4-) + NAD(+)  (intracellular)
   Genes: PSF113_3988 or PSF113_4100 or PSF113_3349 or PSF113_3404 or PSF113_5456

5. (S)-3-Hydroxybutanoyl-CoA hydro-lyase (MNXR1863_i), EC 4.2.1.-, 4.2.1.116, 4.2.1.17, 4.2.1.55
   H2O + crotonoyl-CoA(4-) <=> (S)-3-hydroxybutanoyl-CoA(4-)  (intracellular)
   Genes: PSF113_2640 or PSF113_2853 or PSF113_3988 or PSF113_4096 or PSF113_4100 or MetaCyc_GJXA_1415_MONOMER or MetaCyc_GJXA_2660_MONOMER or MetaCyc_GJXA_2679_MONOMER or MetaCyc_GJXA_2875_MONOMER or MetaCyc_GJXA_3395_MONOMER or MetaCyc_GJXA_3433_MONOMER or MetaCyc_GJXA_4123_MONOMER

6. (S)-3-Hydroxybutanoyl-CoA 3-epimerase (MNXR6494_i), EC 5.1.2.3
   (R)-3-hydroxybutanoyl-CoA(4-) <=> (S)-3-hydroxybutanoyl-CoA(4-)  (intracellular)
   Genes: PSF113_3988 or PSF113_4100 or MetaCyc_GJXA_4127_MONOMER

7. (S)-hydroxyhexanoyl-CoA:NAD+ oxidoreductase (MNXR2901_i), EC 1.1.1.211, 1.1.1.35
   H(+) + NADH(2-) + 3-oxohexanoyl-CoA <=> (S)-3-hydroxyhexanoyl-CoA + NAD(+)  (intracellular)
   Genes: PSF113_3988 or PSF113_4100

8. (S)-Hydroxyhexanoyl-CoA hydro-lyase (MNXR1866_i), EC 4.2.1.-, 4.2.1.17, 4.2.1.74
   H2O + trans-hex-2-enoyl-CoA <=> (S)-3-hydroxyhexanoyl-CoA  (intracellular)
   Genes: PSF113_2640 or PSF113_2853 or PSF113_3988 or PSF113_4096 or PSF113_4100

9. (S)-hydroxyoctanoyl-CoA:NAD+ oxidoreductase (MNXR2902_i), EC 1.1.1.211, 1.1.1.35
   H(+) + NADH(2-) + 3-oxooctanoyl-CoA <=> (S)-3-hydroxyoctanoyl-CoA + NAD(+)  (intracellular)
   Genes: PSF113_3988 or PSF113_4100

10. (S)-Hydroxyoctanoyl-CoA hydro-lyase (MNXR1867_i), EC 4.2.1.17, 4.2.1.74
   H2O + trans-oct-2-enoyl-CoA <=> (S)-3-hydroxyoctanoyl-CoA  (intracellular)
   Genes: PSF113_2640 or PSF113_2853 or PSF113_3988 or PSF113_4096 or PSF113_4100

11. (S)-hydroxydecanoyl-CoA:NAD+ oxidoreductase (MNXR2903_i), EC 1.1.1.211, 1.1.1.35
   H(+) + NADH(2-) + 3-oxodecanoyl-CoA <=> (S)-3-hydroxydecanoyl-CoA + NAD(+)  (intracellular)
   Genes: PSF113_3988 or PSF113_4100

12. (S)-Hydroxydecanoyl-CoA hydro-lyase (MNXR1868_i), EC 4.2.1.17, 4.2.1.74
   H2O + trans-dec-2-enoyl-CoA <=> (S)-3-hydroxydecanoyl-CoA  (intracellular)
   Genes: PSF113_2640 or PSF113_2853 or PSF113_3988 or PSF113_4096 or PSF113_4100 or MetaCyc_GJXA_1415_MONOMER or MetaCyc_GJXA_2660_MONOMER or MetaCyc_GJXA_2679_MONOMER or MetaCyc_GJXA_2875_MONOMER or MetaCyc_GJXA_3395_MONOMER or MetaCyc_GJXA_3433_MONOMER or MetaCyc_GJXA_4123_MONOMER

13. rubredoxin:NAD+ oxidoreductase (MNXR20782_i), EC 1.18.1.1, 1.18.1.3, 1.18.1.4
   H(+) + 2 a reduced rubredoxin + NAD(+) <=> NADH(2-) + 2 an oxidized rubredoxin  (intracellular)
   Genes: PSF113_0127

14. (S)-3-hydroxydodecanoyl-CoA:NAD+ oxidoreductase (MNXR2904_i), EC 1.1.1.211, 1.1.1.35
   H(+) + NADH(2-) + 3-oxolauroyl-CoA <=> (S)-3-hydroxylauroyl-CoA + NAD(+)  (intracellular)
   Genes: PSF113_3988 or PSF113_4100

15. (S)-3-Hydroxydodecanoyl-CoA hydro-lyase (MNXR1869_i), EC 4.2.1.17, 4.2.1.74
   H2O + trans-dodec-2-enoyl-CoA(4-) <=> (S)-3-hydroxylauroyl-CoA  (intracellular)
   Genes: PSF113_2640 or PSF113_2853 or PSF113_3988 or PSF113_4096 or PSF113_4100

16. primary_alcohol:NAD+ oxidoreductase (MNXR5765_i), EC 1.1.1.1, 1.1.1.71
   H(+) + NADH(2-) + aldehyde <=> NAD(+) + a primary alcohol  (intracellular)
   Genes: PSF113_1157 or PSF113_1372 or PSF113_2110 or PSF113_3106 or MetaCyc_GJXA_2083_MONOMER or MetaCyc_GJXA_3127_MONOMER or MetaCyc_GJXA_3968_MONOMER or MetaCyc_GJXA_4146_MONOMER or MetaCyc_GJXA_5378_MONOMER

17. (S)-3-Hydroxytetradecanoyl-CoA:NAD+ oxidoreductase (MNXR2905_i), EC 1.1.1.211, 1.1.1.35
   H(+) + NADH(2-) + 3-oxotetradecanoyl-CoA <=> (S)-3-hydroxytetradecanoyl-CoA + NAD(+)  (intracellular)
   Genes: PSF113_3988 or PSF113_4100

18. (S)-3-Hydroxytetradecanoyl-CoA hydro-lyase (MNXR1870_i), EC 4.2.1.17, 4.2.1.74
   H2O + trans-tetradec-2-enoyl-CoA <=> (S)-3-hydroxytetradecanoyl-CoA  (intracellular)
   Genes: PSF113_2640 or PSF113_2853 or PSF113_3988 or PSF113_4096 or PSF113_4100

19. Aldehyde:NAD+ oxidoreductase (MNXR5569_i), EC 1.2.1.3, 1.2.1.5
   H2O + aldehyde + NAD(+) <=> 2 H(+) + NADH(2-) + fatty acid anion  (intracellular)
   Genes: PSF113_0591 or PSF113_0912 or MetaCyc_GJXA_1312_MONOMER or MetaCyc_GJXA_2147_MONOMER or MetaCyc_GJXA_2250_MONOMER or MetaCyc_GJXA_2501_MONOMER or MetaCyc_GJXA_2507_MONOMER or MetaCyc_GJXA_2592_MONOMER or MetaCyc_GJXA_2622_MONOMER or MetaCyc_GJXA_2761_MONOMER or MetaCyc_GJXA_2781_MONOMER or MetaCyc_GJXA_2833_MONOMER or MetaCyc_GJXA_3508_MONOMER or MetaCyc_GJXA_4701_MONOMER or MetaCyc_GJXA_4953_MONOMER or MetaCyc_GJXA_5231_MONOMER or MetaCyc_GJXA_5794_MONOMER

20. Tetradecanoyl-CoA:(acceptor) 2,3-oxidoreductase (MNXR54965_i), EC 1.3.3.6, 1.3.8.7, 1.3.8.8, 1.3.8.9, 1.3.99.-, 1.3.99.13, 1.3.99.3
   H(+) + myristoyl-CoA(4-) + FAD <=> H(+) + FADH2 + trans-tetradec-2-enoyl-CoA  (intracellular)
   Genes: PSF113_4174

21. Lauroyl-CoA:(acceptor) 2,3-oxidoreductase (MNXR54964_i), EC 1.3.3.6, 1.3.8.7, 1.3.8.8, 1.3.99.-, 1.3.99.13, 1.3.99.3
   H(+) + lauroyl-CoA(4-) + FAD <=> H(+) + FADH2 + trans-dodec-2-enoyl-CoA(4-)  (intracellular)
   Genes: PSF113_4174

22. Decanoyl-CoA:(acceptor) 2,3-oxidoreductase (MNXR54963_i), EC 1.3.3.6, 1.3.8.7, 1.3.8.8, 1.3.99.-, 1.3.99.13, 1.3.99.3
   H(+) + FADH2 + trans-dec-2-enoyl-CoA <=> H(+) + decanoyl-CoA + FAD  (intracellular)
   Genes: PSF113_4174

23. Octanoyl-CoA:oxygen 2-oxidoreductase (MNXR54962_i), EC 1.3.3.6, 1.3.8.7, 1.3.8.8, 1.3.99.-, 1.3.99.13, 1.3.99.3
   H(+) + octanoyl-CoA(4-) + FAD <=> H(+) + FADH2 + trans-oct-2-enoyl-CoA  (intracellular)
   Genes: PSF113_4174

24. Hexanoyl-CoA:(acceptor) 2,3-oxidoreductase (MNXR54961_i), EC 1.3.3.6, 1.3.8.1, 1.3.8.7, 1.3.8.8, 1.3.99.-, 1.3.99.13, 1.3.99.2, 1.3.99.3
   H(+) + FADH2 + trans-hex-2-enoyl-CoA <=> H(+) + hexanoyl-CoA + FAD  (intracellular)
   Genes: PSF113_4174

25. Butanoyl-CoA:oxygen 2-oxidoreductase (MNXR54960_i), EC 1.3.3.6, 1.3.8.1, 1.3.8.7, 1.3.99.-, 1.3.99.2, 1.3.99.3
   H(+) + crotonoyl-CoA(4-) + FADH2 <=> H(+) + butanoyl-CoA + FAD  (intracellular)
   Genes: PSF113_4174

26. butanoyl-CoA:acetyl-CoA C-butanoyltransferase (MNXR343_i), EC 2.3.1.155, 2.3.1.16, 2.3.1.9
   CoA + 3-oxohexanoyl-CoA <=> acetyl-CoA(4-) + butanoyl-CoA  (intracellular)
   Genes: PSF113_0676 or PSF113_1619 or PSF113_2461 or PSF113_2851 or PSF113_3207 or PSF113_3350 or PSF113_3468 or PSF113_4101

27. Acetyl-CoA:acetyl-CoA C-acetyltransferase (MNXR341_i), EC 2.3.1.16, 2.3.1.9
   CoA + acetoacetyl-CoA(4-) <=> 2 acetyl-CoA(4-)  (intracellular)
   Genes: PSF113_0676 or PSF113_1619 or PSF113_2461 or PSF113_2851 or PSF113_3207 or PSF113_3350 or PSF113_3468 or PSF113_4101

28. cis,cis-3,6-Dodecadienoyl-CoA delta3-cis-delta2-trans-isomerase (MNXR41664_i), EC 5.3.3.8
   trans,cis-Lauro-2,6-dienoyl-CoA <=> cis,cis-3,6-Dodecadienoyl-CoA  (intracellular)
   Genes: PSF113_3988 or PSF113_4100

29. Glutaryl-CoA:(acceptor) 2,3-oxidoreductase (decarboxylating) (MNXR55598_i), EC 1.3.8.6, 1.3.99.7
   H(+) + CO(2) + crotonoyl-CoA(4-) + FADH2 <=> 2 H(+) + glutaryl-CoA(5-) + FAD  (intracellular)
   Genes: PSF113_0151

30. Glutarate:CoA ligase (ADP-forming) (MNXR2669_i), EC 6.2.1.6
   glutarate(2-) + CoA + ATP <=> glutaryl-CoA(5-) + ADP + phosphate  (intracellular)

31. Palmitate:CoA ligase (AMP-forming) (MNXR2003_i), EC 6.2.1.12, 6.2.1.3
   diphosphate(3-) + AMP + palmitoyl-CoA <=> palmitate + CoA + ATP  (intracellular)
   Genes: PSF113_1301 or PSF113_1302 or MetaCyc_GJXA_1318_MONOMER or MetaCyc_GJXA_1319_MONOMER or MetaCyc_GJXA_3047_MONOMER or MetaCyc_GJXA_3072_MONOMER or MetaCyc_GJXA_3102_MONOMER or MetaCyc_GJXA_3103_MONOMER

Genes: PSF113_4174, PSF113_3988, PSF113_4100, PSF113_3349, PSF113_3404, PSF113_5456, PSF113_2640, PSF113_2853, PSF113_4096, MetaCyc_GJXA_1415_MONOMER, MetaCyc_GJXA_2660_MONOMER, MetaCyc_GJXA_2679_MONOMER, MetaCyc_GJXA_2875_MONOMER, MetaCyc_GJXA_3395_MONOMER, MetaCyc_GJXA_3433_MONOMER, MetaCyc_GJXA_4123_MONOMER, MetaCyc_GJXA_4127_MONOMER, PSF113_0676, PSF113_1619, PSF113_2461, PSF113_2851, PSF113_3207, PSF113_3350, PSF113_3468, PSF113_4101, PSF113_0127, PSF113_1157, PSF113_1372, PSF113_2110, PSF113_3106, MetaCyc_GJXA_2083_MONOMER, MetaCyc_GJXA_3127_MONOMER, MetaCyc_GJXA_3968_MONOMER, MetaCyc_GJXA_4146_MONOMER, MetaCyc_GJXA_5378_MONOMER, PSF113_0151, PSF113_0591, PSF113_0912, MetaCyc_GJXA_1312_MONOMER, MetaCyc_GJXA_2147_MONOMER, MetaCyc_GJXA_2250_MONOMER, MetaCyc_GJXA_2501_MONOMER, MetaCyc_GJXA_2507_MONOMER, MetaCyc_GJXA_2592_MONOMER, MetaCyc_GJXA_2622_MONOMER, MetaCyc_GJXA_2761_MONOMER, MetaCyc_GJXA_2781_MONOMER, MetaCyc_GJXA_2833_MONOMER, MetaCyc_GJXA_3508_MONOMER, MetaCyc_GJXA_4701_MONOMER, MetaCyc_GJXA_4953_MONOMER, MetaCyc_GJXA_5231_MONOMER, MetaCyc_GJXA_5794_MONOMER, PSF113_1301, PSF113_1302, MetaCyc_GJXA_1318_MONOMER, MetaCyc_GJXA_1319_MONOMER, MetaCyc_GJXA_3047_MONOMER, MetaCyc_GJXA_3072_MONOMER, MetaCyc_GJXA_3102_MONOMER, MetaCyc_GJXA_3103_MONOMER